One subsystem of SRR9275390.asm1 (Gibbons-Lab/2021_microbiome_course_data), a genome-scale metabolic model of an organism or community that the file does not name: 8 reactions and 1 gene.
The model file names no subsystems; reactions are grouped by the subsystem or pathway that their identifiers have in BiGG, VMH, KEGG or MetaCyc, so a group may be only a fragment of its pathway.

1. NADH hydratase
   H2O + NADH -> (R)-NADHX  (cytosol)
   Genes: k141_32_86 (can also be spontaneous)

2. NADHX epimerase
   Adenosine 5'-(3-{5-[(2S)-5-carbamoyl-2-hydroxy-3,4-dihydropyridin-1-yl]-5-deoxy-?-D-ribofuranosyl} dihydrogen diphosphate) <-> (R)-NADHX  (cytosol)

3. NADH hydratase
   H2O + NADH -> Adenosine 5'-(3-{5-[(2S)-5-carbamoyl-2-hydroxy-3,4-dihydropyridin-1-yl]-5-deoxy-?-D-ribofuranosyl} dihydrogen diphosphate)  (cytosol)
   Genes: k141_32_86 (can also be spontaneous)

4. NADHX dehydratase
   ADP + Adenosine 5'-(3-{5-[(2S)-5-carbamoyl-2-hydroxy-3,4-dihydropyridin-1-yl]-5-deoxy-?-D-ribofuranosyl} dihydrogen diphosphate) -> AMP + H+ + NADH + Phosphate  (cytosol)

5. NADPH hydratase
   H2O + NADPH -> (R)-NADPHX  (cytosol)
   Genes: k141_32_86 (can also be spontaneous)

6. NADPHX epimerase
   (R)-NADPHX <-> (S)-NADPHX  (cytosol)

7. NADPHX dehydratase
   ADP + (S)-NADPHX -> AMP + H+ + NADPH + Phosphate  (cytosol)

8. NADPH hydratase
   H2O + NADPH -> (S)-NADPHX  (cytosol)
   Genes: k141_32_86 (can also be spontaneous)

Subsystem: Metabolite Repair